ecHuman-GEM-integrated (HanhanXioyoge/ECOMAP): Reactions with no subsystem (part 58 of 100)
Organism: Homo sapiens
24260 reactions and 1890 genes.

- arachidonate + FADH2 + O2 -> 14,15-EET + FAD + H2O in the endoplasmic reticulum. MAR00956_EXP_8 (EC 1.14.14.1), encoded by CYP1B1.
- arachidonate + FADH2 + O2 -> 14,15-EET + FAD + H2O in the endoplasmic reticulum. MAR00956_EXP_9 (EC 1.14.14.1), encoded by CYP2C9.
- arachidonate + O2 -> 15(S)-HPETE in the endoplasmic reticulum. arachidonate:oxygen 15-oxidoreductase (EC 1.13.11.33), encoded by ALOX15.
- 15(S)-HPETE + O2 -> 5,6-epoxytetraene + H2O2 in the endoplasmic reticulum. MAR01017 (EC 1.13.11.34), encoded by ALOX5.
- 5,6-epoxytetraene + H2O -> lipoxin B4 in the endoplasmic reticulum. MAR01022_EXP_1 (EC 3.3.2.9, 3.3.2.10), encoded by EPHX2.
- lipoxin B4 -> 5,6-epoxytetraene + H2O in the endoplasmic reticulum. (reversible) (EC 3.3.2.9, 3.3.2.10), encoded by EPHX2.
- 5,6-epoxytetraene + H2O -> lipoxin B4 in the endoplasmic reticulum. MAR01022_EXP_2 (EC 3.3.2.9, 3.3.2.10), encoded by EPHX1.
- lipoxin B4 -> 5,6-epoxytetraene + H2O in the endoplasmic reticulum. (reversible) (EC 3.3.2.9, 3.3.2.10), encoded by EPHX1.
- 5,6-epoxytetraene + H2O -> lipoxin A4 in the endoplasmic reticulum. MAR01027_EXP_1 (EC 3.3.2.9, 3.3.2.10), encoded by EPHX2.
- lipoxin A4 -> 5,6-epoxytetraene + H2O in the endoplasmic reticulum. (reversible) (EC 3.3.2.9, 3.3.2.10), encoded by EPHX2.
- 5,6-epoxytetraene + H2O -> lipoxin A4 in the endoplasmic reticulum. MAR01027_EXP_2 (EC 3.3.2.9, 3.3.2.10), encoded by EPHX1.
- lipoxin A4 -> 5,6-epoxytetraene + H2O in the endoplasmic reticulum. (reversible) (EC 3.3.2.9, 3.3.2.10), encoded by EPHX1.
- arachidonate + O2 -> 15(S)-HPETE in the endoplasmic reticulum. arachidonate:oxygen 15-oxidoreductase (EC 1.13.11.33), encoded by ALOX15B.
- arachidonate + H+ + NADPH + O2 -> 15(R)-HETE + H2O + NADP+ in the endoplasmic reticulum. MAR00997_EXP_1 (EC 1.14.99.1), encoded by PTGS2.
- 15(R)-HETE + O2 -> (5S,6S)-epoxy-(15R)-hydroxy-ETE + H2O in the endoplasmic reticulum. MAR01000 (EC 1.13.11.34), encoded by ALOX5.
- (5S,6S)-epoxy-(15R)-hydroxy-ETE + H2O -> 15-epi-lipoxin A4 in the endoplasmic reticulum. MAR01004_EXP_1 (EC 3.3.2.9, 3.3.2.10), encoded by EPHX2.
- 15-epi-lipoxin A4 -> (5S,6S)-epoxy-(15R)-hydroxy-ETE + H2O in the endoplasmic reticulum. (reversible) (EC 3.3.2.9, 3.3.2.10), encoded by EPHX2.
- (5S,6S)-epoxy-(15R)-hydroxy-ETE + H2O -> 15-epi-lipoxin A4 in the endoplasmic reticulum. MAR01004_EXP_2 (EC 3.3.2.9, 3.3.2.10), encoded by EPHX1.
- 15-epi-lipoxin A4 -> (5S,6S)-epoxy-(15R)-hydroxy-ETE + H2O in the endoplasmic reticulum. (reversible) (EC 3.3.2.9, 3.3.2.10), encoded by EPHX1.
- (5S,6S)-epoxy-(15R)-hydroxy-ETE + H2O -> 15-epi-lipoxin B4 in the endoplasmic reticulum. MAR01008_EXP_1 (EC 3.3.2.9, 3.3.2.10), encoded by EPHX2.
- 15-epi-lipoxin B4 -> (5S,6S)-epoxy-(15R)-hydroxy-ETE + H2O in the endoplasmic reticulum. (reversible) (EC 3.3.2.9, 3.3.2.10), encoded by EPHX2.
- (5S,6S)-epoxy-(15R)-hydroxy-ETE + H2O -> 15-epi-lipoxin B4 in the endoplasmic reticulum. MAR01008_EXP_2 (EC 3.3.2.9, 3.3.2.10), encoded by EPHX1.
- 15-epi-lipoxin B4 -> (5S,6S)-epoxy-(15R)-hydroxy-ETE + H2O in the endoplasmic reticulum. (reversible) (EC 3.3.2.9, 3.3.2.10), encoded by EPHX1.
- arachidonate + H+ + NADPH + O2 -> 15(R)-HETE + H2O + NADP+ in the endoplasmic reticulum. MAR00997_EXP_2 (EC 1.14.99.1), encoded by PTGS1.
- arachidonate + O2 -> 12(S)-HPETE in the endoplasmic reticulum. arachidonate:oxygen 12-oxidoreductase (EC 1.13.11.31), encoded by ALOX12.
- 12(S)-HPETE -> hepoxilin A3 in the endoplasmic reticulum. 12-HPETE hydroxymutase (EC 1.11.1.9), encoded by GPX7.
- hepoxilin A3 -> 12(S)-HPETE in the endoplasmic reticulum. 12-HPETE hydroxymutase (reversible) (EC 1.11.1.9), encoded by GPX7.
- 12(S)-HPETE -> hepoxilin A3 in the endoplasmic reticulum. 12-HPETE hydroxymutase (EC 1.11.1.9), encoded by PRDX6.
- hepoxilin A3 -> 12(S)-HPETE in the endoplasmic reticulum. 12-HPETE hydroxymutase (reversible) (EC 1.11.1.9), encoded by PRDX6.
- 12(S)-HPETE -> hepoxilin A3 in the endoplasmic reticulum. 12-HPETE hydroxymutase (EC 1.11.1.9), encoded by GPX8.
- hepoxilin A3 -> 12(S)-HPETE in the endoplasmic reticulum. 12-HPETE hydroxymutase (reversible) (EC 1.11.1.9), encoded by GPX8.
- 12(S)-HPETE -> hepoxilin A3 in the endoplasmic reticulum. 12-HPETE hydroxymutase (EC 1.11.1.9), encoded by GPX4.
- hepoxilin A3 -> 12(S)-HPETE in the endoplasmic reticulum. 12-HPETE hydroxymutase (reversible) (EC 1.11.1.9), encoded by GPX4.
- 12(S)-HPETE -> hepoxilin A3 in the endoplasmic reticulum. 12-HPETE hydroxymutase (EC 1.11.1.9), encoded by GPX2.
- hepoxilin A3 -> 12(S)-HPETE in the endoplasmic reticulum. 12-HPETE hydroxymutase (reversible) (EC 1.11.1.9), encoded by GPX2.
- 12(S)-HPETE -> hepoxilin A3 in the endoplasmic reticulum. 12-HPETE hydroxymutase (EC 1.11.1.9), encoded by GPX6.
- hepoxilin A3 -> 12(S)-HPETE in the endoplasmic reticulum. 12-HPETE hydroxymutase (reversible) (EC 1.11.1.9), encoded by GPX6.
- 12(S)-HPETE -> hepoxilin A3 in the endoplasmic reticulum. 12-HPETE hydroxymutase (EC 1.11.1.9), encoded by GPX3.
- hepoxilin A3 -> 12(S)-HPETE in the endoplasmic reticulum. 12-HPETE hydroxymutase (reversible) (EC 1.11.1.9), encoded by GPX3.
- 12(S)-HPETE -> hepoxilin A3 in the endoplasmic reticulum. 12-HPETE hydroxymutase (EC 1.11.1.9), encoded by GPX5.
- hepoxilin A3 -> 12(S)-HPETE in the endoplasmic reticulum. 12-HPETE hydroxymutase (reversible) (EC 1.11.1.9), encoded by GPX5.
- 12(S)-HPETE -> hepoxilin A3 in the endoplasmic reticulum. 12-HPETE hydroxymutase (EC 1.11.1.9), encoded by GPX1.
- hepoxilin A3 -> 12(S)-HPETE in the endoplasmic reticulum. 12-HPETE hydroxymutase (reversible) (EC 1.11.1.9), encoded by GPX1.
- H2O + hepoxilin A3 -> trioxilin A3 in the endoplasmic reticulum. MAR01057_EXP_1 (EC 3.3.2.9, 3.3.2.10), encoded by EPHX2.
- trioxilin A3 -> H2O + hepoxilin A3 in the endoplasmic reticulum. (reversible) (EC 3.3.2.9, 3.3.2.10), encoded by EPHX2.
- H2O + hepoxilin A3 -> trioxilin A3 in the endoplasmic reticulum. MAR01057_EXP_2 (EC 3.3.2.9, 3.3.2.10), encoded by EPHX1.
- trioxilin A3 -> H2O + hepoxilin A3 in the endoplasmic reticulum. (reversible) (EC 3.3.2.9, 3.3.2.10), encoded by EPHX1.
- H+ + hepoxilin A3 + NADPH + O2 -> 20-OH-hepoxilin A3 + H2O + NADP+ in the endoplasmic reticulum. MAR01061_EXP_1 (EC 1.14.13.30), encoded by CYP4F11.
- H+ + hepoxilin A3 + NADPH + O2 -> 20-OH-hepoxilin A3 + H2O + NADP+ in the endoplasmic reticulum. MAR01061_EXP_2 (EC 1.14.13.30), encoded by CYP4F22.
- H+ + hepoxilin A3 + NADPH + O2 -> 20-OH-hepoxilin A3 + H2O + NADP+ in the endoplasmic reticulum. MAR01061_EXP_3 (EC 1.14.13.30), encoded by CYP4F2.
- H+ + hepoxilin A3 + NADPH + O2 -> 20-OH-hepoxilin A3 + H2O + NADP+ in the endoplasmic reticulum. MAR01061_EXP_4 (EC 1.14.13.30), encoded by CYP4F8.
- H+ + hepoxilin A3 + NADPH + O2 -> 20-OH-hepoxilin A3 + H2O + NADP+ in the endoplasmic reticulum. MAR01061_EXP_5 (EC 1.14.13.30), encoded by CYP4F3.
- arachidonate + 2 O2 -> prostaglandin G2 in the endoplasmic reticulum. Arachidonate:oxygen oxidoreductase (EC 1.14.99.1), encoded by PTGS2.
- 2 H+ + prostaglandin G2 -> H2O + prostaglandin H2 in the endoplasmic reticulum. MAR01307_EXP_1 (EC 1.14.99.1), encoded by PTGS2.
- prostaglandin H2 -> prostaglandin I2 in the endoplasmic reticulum. (5Z,13E)-(15S)-9alpha,11alpha-Epidioxy-15-hydroxyprosta-5,13- dienoate 6-isomerase (EC 5.3.99.4), encoded by PTGIS.
- H2O + prostaglandin I2 -> 6-oxo-prostaglandin F1alpha in the endoplasmic reticulum. (reversible), no gene assigned.
- 6-oxo-prostaglandin F1alpha -> H2O + prostaglandin I2 in the endoplasmic reticulum. MAR01310, no gene assigned.
- prostaglandin H2 -> thromboxane A2 in the endoplasmic reticulum. (5Z,13E)-(15S)-9alpha,11alpha-Epidioxy-15-hydroxyprosta-5,13-thromboxane-A2-isomerase (EC 5.3.99.5), encoded by TBXAS1.
- H2O + thromboxane A2 -> thromboxane B2 in the endoplasmic reticulum. MAR01315, no gene assigned.
- thromboxane B2 -> H2O + thromboxane A2 in the endoplasmic reticulum. (reversible), no gene assigned.
- prostaglandin H2 -> prostaglandin D2 in the endoplasmic reticulum. (5Z,13E)-(15S)-9alpha,11alpha-epidioxy-15-hydroxyprosta-5,13- dienoate D-isomerase (reversible) (EC 5.3.99.2), encoded by PTGDS.
- prostaglandin D2 -> H2O + prostaglandin J2 in the endoplasmic reticulum. (reversible), no gene assigned.
- H2O + prostaglandin J2 -> prostaglandin D2 in the endoplasmic reticulum. MAR01333, no gene assigned.
- prostaglandin D2 -> delta-12-prostaglandin J2 + H2O in the endoplasmic reticulum. (reversible), no gene assigned.
- delta-12-prostaglandin J2 + H2O -> prostaglandin D2 in the endoplasmic reticulum. MAR01335, no gene assigned.
- prostaglandin D2 -> prostaglandin H2 in the endoplasmic reticulum. (5Z,13E)-(15S)-9alpha,11alpha-epidioxy-15-hydroxyprosta-5,13- dienoate D-isomerase (EC 5.3.99.2), encoded by PTGDS.
- prostaglandin H2 -> prostaglandin D2 in the endoplasmic reticulum. (5Z,13E)-(15S)-9alpha,11alpha-epidioxy-15-hydroxyprosta-5,13- dienoate D-isomerase (reversible) (EC 5.3.99.2), encoded by HPGDS.
- prostaglandin D2 -> prostaglandin H2 in the endoplasmic reticulum. (5Z,13E)-(15S)-9alpha,11alpha-epidioxy-15-hydroxyprosta-5,13- dienoate D-isomerase (EC 5.3.99.2), encoded by HPGDS.
- prostaglandin H2 -> prostaglandin E2 in the endoplasmic reticulum. (5Z,13E)-(15S)-9alpha,11alpha-epidioxy-15-hydroxyprosta-5,13- dienoate E-isomerase (reversible) (EC 5.3.99.3), encoded by PTGES3.
- prostaglandin E2 -> prostaglandin H2 in the endoplasmic reticulum. (5Z,13E)-(15S)-9alpha,11alpha-epidioxy-15-hydroxyprosta-5,13- dienoate E-isomerase (EC 5.3.99.3), encoded by PTGES3.
- prostaglandin H2 -> prostaglandin E2 in the endoplasmic reticulum. (5Z,13E)-(15S)-9alpha,11alpha-epidioxy-15-hydroxyprosta-5,13- dienoate E-isomerase (reversible) (EC 5.3.99.3), encoded by PTGES2.
- prostaglandin E2 -> prostaglandin H2 in the endoplasmic reticulum. (5Z,13E)-(15S)-9alpha,11alpha-epidioxy-15-hydroxyprosta-5,13- dienoate E-isomerase (EC 5.3.99.3), encoded by PTGES2.
- prostaglandin H2 -> prostaglandin E2 in the endoplasmic reticulum. (5Z,13E)-(15S)-9alpha,11alpha-epidioxy-15-hydroxyprosta-5,13- dienoate E-isomerase (reversible) (EC 5.3.99.3), encoded by PTGES.
- prostaglandin E2 -> prostaglandin H2 in the endoplasmic reticulum. (5Z,13E)-(15S)-9alpha,11alpha-epidioxy-15-hydroxyprosta-5,13- dienoate E-isomerase (EC 5.3.99.3), encoded by PTGES.
- delta-12-prostaglandin J2 -> prostaglandin J2 in the endoplasmic reticulum. (reversible), no gene assigned.
- prostaglandin J2 -> delta-12-prostaglandin J2 in the endoplasmic reticulum. MAR03836, no gene assigned.
- 2 H+ + prostaglandin G2 -> H2O + prostaglandin H2 in the endoplasmic reticulum. MAR01307_EXP_2 (EC 1.14.99.1), encoded by PTGS1.
- arachidonate + 2 O2 -> prostaglandin G2 in the endoplasmic reticulum. Arachidonate:oxygen oxidoreductase (EC 1.14.99.1), encoded by PTGS1.
- arachidonate + ATP + CoA -> AMP + arachidonyl-CoA + PPi in the endoplasmic reticulum. Arachidonate:CoA ligase (AMP-forming) (reversible) (EC 6.2.1.3), encoded by ACSL4.
- arachidonyl-CoA + L-carnitine -> arachidonyl-carnitine + CoA in the endoplasmic reticulum. palmitoyl-CoA:L-carnitine O-palmitoyltransferase (reversible) (EC 2.3.1.7), encoded by CRAT.
- arachidonyl-carnitine + CoA -> arachidonyl-CoA + L-carnitine in the endoplasmic reticulum. palmitoyl-CoA:L-carnitine O-palmitoyltransferase (EC 2.3.1.7), encoded by CRAT.
- AMP + arachidonyl-CoA + PPi -> arachidonate + ATP + CoA in the endoplasmic reticulum. Arachidonate:CoA ligase (AMP-forming) (EC 6.2.1.3), encoded by ACSL4.
- arachidonate + ATP + CoA -> AMP + arachidonyl-CoA + PPi in the endoplasmic reticulum. Arachidonate:CoA ligase (AMP-forming) (reversible) (EC 6.2.1.3), encoded by ACSBG1.
- AMP + arachidonyl-CoA + PPi -> arachidonate + ATP + CoA in the endoplasmic reticulum. Arachidonate:CoA ligase (AMP-forming) (EC 6.2.1.3), encoded by ACSBG1.
- arachidonate + ATP + CoA -> AMP + arachidonyl-CoA + PPi in the endoplasmic reticulum. Arachidonate:CoA ligase (AMP-forming) (reversible) (EC 6.2.1.3), encoded by ACSL3.
- AMP + arachidonyl-CoA + PPi -> arachidonate + ATP + CoA in the endoplasmic reticulum. Arachidonate:CoA ligase (AMP-forming) (EC 6.2.1.3), encoded by ACSL3.
- arachidonate + ATP + CoA -> AMP + arachidonyl-CoA + PPi in the endoplasmic reticulum. Arachidonate:CoA ligase (AMP-forming) (reversible) (EC 6.2.1.3), encoded by ACSBG2.
- AMP + arachidonyl-CoA + PPi -> arachidonate + ATP + CoA in the endoplasmic reticulum. Arachidonate:CoA ligase (AMP-forming) (EC 6.2.1.3), encoded by ACSBG2.
- arachidonate + ATP + CoA -> AMP + arachidonyl-CoA + PPi in the endoplasmic reticulum. Arachidonate:CoA ligase (AMP-forming) (reversible) (EC 6.2.1.3), encoded by SLC27A2.
- AMP + arachidonyl-CoA + PPi -> arachidonate + ATP + CoA in the endoplasmic reticulum. Arachidonate:CoA ligase (AMP-forming) (EC 6.2.1.3), encoded by SLC27A2.
- arachidonate + ATP + CoA -> AMP + arachidonyl-CoA + PPi in the endoplasmic reticulum. Arachidonate:CoA ligase (AMP-forming) (reversible) (EC 6.2.1.3), encoded by ACSL1.
- AMP + arachidonyl-CoA + PPi -> arachidonate + ATP + CoA in the endoplasmic reticulum. Arachidonate:CoA ligase (AMP-forming) (EC 6.2.1.3), encoded by ACSL1.
- arachidonate + ATP + CoA -> AMP + arachidonyl-CoA + PPi in the endoplasmic reticulum. Arachidonate:CoA ligase (AMP-forming) (reversible) (EC 6.2.1.3), encoded by ACSL6.
- AMP + arachidonyl-CoA + PPi -> arachidonate + ATP + CoA in the endoplasmic reticulum. Arachidonate:CoA ligase (AMP-forming) (EC 6.2.1.3), encoded by ACSL6.
- arachidonate + ATP + CoA -> AMP + arachidonyl-CoA + PPi in the endoplasmic reticulum. Arachidonate:CoA ligase (AMP-forming) (reversible) (EC 6.2.1.3), encoded by ACSL5.
- AMP + arachidonyl-CoA + PPi -> arachidonate + ATP + CoA in the endoplasmic reticulum. Arachidonate:CoA ligase (AMP-forming) (EC 6.2.1.3), encoded by ACSL5.
- arachidonate + H+ + NADPH + O2 -> 12-hydroxy-arachidonate + H2O + NADP+ in the endoplasmic reticulum. MAR08554 (EC 1.14.14.1), encoded by CYP2F1.
- arachidonate + H+ + NADPH + O2 -> 18-hydroxy-arachidonate + H2O + NADP+ in the endoplasmic reticulum. MAR08555 (EC 1.14.14.1), encoded by CYP4F8.
- arachidonate + H+ + NADPH + O2 -> 10-HETE + H2O + NADP+ in the endoplasmic reticulum. MAR08556 (EC 1.14.14.1), encoded by CYP4F12.
- arachidonate + H+ + NADPH + 2 O2 -> H2O + NADP+ + prostaglandin H2 in the endoplasmic reticulum. MAR08558_EXP_1 (EC 1.14.99.1), encoded by PTGS2.
- arachidonate + H+ + NADPH + 2 O2 -> H2O + NADP+ + prostaglandin H2 in the endoplasmic reticulum. MAR08558_EXP_2 (EC 1.14.99.1), encoded by PTGS1.
- arachidonyl-CoA + cholesterol -> cholesterol-ester-arach + CoA in the endoplasmic reticulum. Acyl-CoA:cholesterol O-acyltransferase (EC 2.3.1.26), encoded by SOAT2.
- acetyl-CoA + L-carnitine -> CoA + O-acetylcarnitine in the endoplasmic reticulum. Acetyl-CoA:carnitine O-acetyltransferase (reversible) (EC 2.3.1.7), encoded by CRAT.
- CoA + O-acetylcarnitine -> acetyl-CoA + L-carnitine in the endoplasmic reticulum. Acetyl-CoA:carnitine O-acetyltransferase (EC 2.3.1.7), encoded by CRAT.
- L-carnitine + malonyl-CoA -> CoA + malonyl-carnitin in the endoplasmic reticulum. palmitoyl-CoA:L-carnitine O-palmitoyltransferase (reversible) (EC 2.3.1.7), encoded by CRAT.
- CoA + malonyl-carnitin -> L-carnitine + malonyl-CoA in the endoplasmic reticulum. palmitoyl-CoA:L-carnitine O-palmitoyltransferase (EC 2.3.1.7), encoded by CRAT.
- lauroyl-CoA + L-carnitine -> CoA + dodecanoylcarnitine in the endoplasmic reticulum. (reversible) (EC 2.3.1.7), encoded by CRAT.
- CoA + dodecanoylcarnitine -> lauroyl-CoA + L-carnitine in the endoplasmic reticulum. MAR02788 (EC 2.3.1.7), encoded by CRAT.
- AMP + lauroyl-CoA + PPi -> ATP + CoA + lauric acid in the endoplasmic reticulum. MAR02942_EXP_1 (EC 6.2.1.3), encoded by ACSL4.
- ATP + CoA + lauric acid -> AMP + lauroyl-CoA + PPi in the endoplasmic reticulum. (reversible) (EC 6.2.1.3), encoded by ACSL4.
- AMP + lauroyl-CoA + PPi -> ATP + CoA + lauric acid in the endoplasmic reticulum. MAR02942_EXP_2 (EC 6.2.1.3), encoded by ACSBG1.
- ATP + CoA + lauric acid -> AMP + lauroyl-CoA + PPi in the endoplasmic reticulum. (reversible) (EC 6.2.1.3), encoded by ACSBG1.
- AMP + lauroyl-CoA + PPi -> ATP + CoA + lauric acid in the endoplasmic reticulum. MAR02942_EXP_3 (EC 6.2.1.3), encoded by ACSL3.
- ATP + CoA + lauric acid -> AMP + lauroyl-CoA + PPi in the endoplasmic reticulum. (reversible) (EC 6.2.1.3), encoded by ACSL3.
- AMP + lauroyl-CoA + PPi -> ATP + CoA + lauric acid in the endoplasmic reticulum. MAR02942_EXP_4 (EC 6.2.1.3), encoded by ACSBG2.
- ATP + CoA + lauric acid -> AMP + lauroyl-CoA + PPi in the endoplasmic reticulum. (reversible) (EC 6.2.1.3), encoded by ACSBG2.
- AMP + lauroyl-CoA + PPi -> ATP + CoA + lauric acid in the endoplasmic reticulum. MAR02942_EXP_5 (EC 6.2.1.3), encoded by SLC27A2.
- ATP + CoA + lauric acid -> AMP + lauroyl-CoA + PPi in the endoplasmic reticulum. (reversible) (EC 6.2.1.3), encoded by SLC27A2.
- AMP + lauroyl-CoA + PPi -> ATP + CoA + lauric acid in the endoplasmic reticulum. MAR02942_EXP_6 (EC 6.2.1.3), encoded by ACSL1.
- ATP + CoA + lauric acid -> AMP + lauroyl-CoA + PPi in the endoplasmic reticulum. (reversible) (EC 6.2.1.3), encoded by ACSL1.
- AMP + lauroyl-CoA + PPi -> ATP + CoA + lauric acid in the endoplasmic reticulum. MAR02942_EXP_7 (EC 6.2.1.3), encoded by ACSL6.
- ATP + CoA + lauric acid -> AMP + lauroyl-CoA + PPi in the endoplasmic reticulum. (reversible) (EC 6.2.1.3), encoded by ACSL6.
- AMP + lauroyl-CoA + PPi -> ATP + CoA + lauric acid in the endoplasmic reticulum. MAR02942_EXP_8 (EC 6.2.1.3), encoded by ACSL5.
- ATP + CoA + lauric acid -> AMP + lauroyl-CoA + PPi in the endoplasmic reticulum. (reversible) (EC 6.2.1.3), encoded by ACSL5.
- L-carnitine + tridecanoyl-CoA -> CoA + tridecanoylcarnitine in the endoplasmic reticulum. (reversible) (EC 2.3.1.7), encoded by CRAT.
- CoA + tridecanoylcarnitine -> L-carnitine + tridecanoyl-CoA in the endoplasmic reticulum. MAR02790 (EC 2.3.1.7), encoded by CRAT.
- L-carnitine + myristoyl-CoA -> CoA + tetradecanoylcarnitine in the endoplasmic reticulum. (reversible) (EC 2.3.1.7), encoded by CRAT.
- CoA + tetradecanoylcarnitine -> L-carnitine + myristoyl-CoA in the endoplasmic reticulum. MAR02792 (EC 2.3.1.7), encoded by CRAT.
- 5-tetradecenoyl-CoA + L-carnitine -> CoA + tetradecenoylcarnitine(9) in the endoplasmic reticulum. MAR02798 (EC 2.3.1.7), encoded by CRAT.
- CoA + tetradecenoylcarnitine(9) -> 5-tetradecenoyl-CoA + L-carnitine in the endoplasmic reticulum. (reversible) (EC 2.3.1.7), encoded by CRAT.
- 5-tetradecenoyl-CoA + AMP + PPi -> ATP + CoA + physeteric acid in the endoplasmic reticulum. MAR02945_EXP_1 (EC 6.2.1.3), encoded by ACSL4.
- ATP + CoA + physeteric acid -> 5-tetradecenoyl-CoA + AMP + PPi in the endoplasmic reticulum. (reversible) (EC 6.2.1.3), encoded by ACSL4.
- 5-tetradecenoyl-CoA + AMP + PPi -> ATP + CoA + physeteric acid in the endoplasmic reticulum. MAR02945_EXP_2 (EC 6.2.1.3), encoded by ACSBG1.
- ATP + CoA + physeteric acid -> 5-tetradecenoyl-CoA + AMP + PPi in the endoplasmic reticulum. (reversible) (EC 6.2.1.3), encoded by ACSBG1.
- 5-tetradecenoyl-CoA + AMP + PPi -> ATP + CoA + physeteric acid in the endoplasmic reticulum. MAR02945_EXP_3 (EC 6.2.1.3), encoded by ACSL3.
- ATP + CoA + physeteric acid -> 5-tetradecenoyl-CoA + AMP + PPi in the endoplasmic reticulum. (reversible) (EC 6.2.1.3), encoded by ACSL3.
- 5-tetradecenoyl-CoA + AMP + PPi -> ATP + CoA + physeteric acid in the endoplasmic reticulum. MAR02945_EXP_4 (EC 6.2.1.3), encoded by ACSBG2.
- ATP + CoA + physeteric acid -> 5-tetradecenoyl-CoA + AMP + PPi in the endoplasmic reticulum. (reversible) (EC 6.2.1.3), encoded by ACSBG2.
- 5-tetradecenoyl-CoA + AMP + PPi -> ATP + CoA + physeteric acid in the endoplasmic reticulum. MAR02945_EXP_5 (EC 6.2.1.3), encoded by SLC27A2.
- ATP + CoA + physeteric acid -> 5-tetradecenoyl-CoA + AMP + PPi in the endoplasmic reticulum. (reversible) (EC 6.2.1.3), encoded by SLC27A2.
- 5-tetradecenoyl-CoA + AMP + PPi -> ATP + CoA + physeteric acid in the endoplasmic reticulum. MAR02945_EXP_6 (EC 6.2.1.3), encoded by ACSL1.
- ATP + CoA + physeteric acid -> 5-tetradecenoyl-CoA + AMP + PPi in the endoplasmic reticulum. (reversible) (EC 6.2.1.3), encoded by ACSL1.
- 5-tetradecenoyl-CoA + AMP + PPi -> ATP + CoA + physeteric acid in the endoplasmic reticulum. MAR02945_EXP_7 (EC 6.2.1.3), encoded by ACSL6.
- ATP + CoA + physeteric acid -> 5-tetradecenoyl-CoA + AMP + PPi in the endoplasmic reticulum. (reversible) (EC 6.2.1.3), encoded by ACSL6.
- 5-tetradecenoyl-CoA + AMP + PPi -> ATP + CoA + physeteric acid in the endoplasmic reticulum. MAR02945_EXP_8 (EC 6.2.1.3), encoded by ACSL5.
- ATP + CoA + physeteric acid -> 5-tetradecenoyl-CoA + AMP + PPi in the endoplasmic reticulum. (reversible) (EC 6.2.1.3), encoded by ACSL5.
- L-carnitine + pentadecanoyl-CoA -> CoA + pentadecanoylcarnitine in the endoplasmic reticulum. (reversible) (EC 2.3.1.7), encoded by CRAT.
- CoA + pentadecanoylcarnitine -> L-carnitine + pentadecanoyl-CoA in the endoplasmic reticulum. MAR02800 (EC 2.3.1.7), encoded by CRAT.
- L-carnitine + palmitoyl-CoA -> CoA + L-palmitoylcarnitine in the endoplasmic reticulum. palmitoyl-CoA:L-carnitine O-palmitoyltransferase (reversible) (EC 2.3.1.7), encoded by CRAT.
- CoA + L-palmitoylcarnitine -> L-carnitine + palmitoyl-CoA in the endoplasmic reticulum. palmitoyl-CoA:L-carnitine O-palmitoyltransferase (EC 2.3.1.7), encoded by CRAT.
- L-carnitine + palmitoleoyl-CoA -> CoA + palmitoleoyl-carnitine in the endoplasmic reticulum. palmitoyl-CoA:L-carnitine O-palmitoyltransferase (reversible) (EC 2.3.1.7), encoded by CRAT.
- CoA + palmitoleoyl-carnitine -> L-carnitine + palmitoleoyl-CoA in the endoplasmic reticulum. palmitoyl-CoA:L-carnitine O-palmitoyltransferase (EC 2.3.1.7), encoded by CRAT.
- heptadecanoyl-CoA + L-carnitine -> CoA + heptadecanoylcarnitine in the endoplasmic reticulum. (reversible) (EC 2.3.1.7), encoded by CRAT.
- CoA + heptadecanoylcarnitine -> heptadecanoyl-CoA + L-carnitine in the endoplasmic reticulum. MAR02812 (EC 2.3.1.7), encoded by CRAT.
- AMP + heptadecanoyl-CoA + PPi -> ATP + CoA + margaric acid in the endoplasmic reticulum. MAR02954_EXP_1 (EC 6.2.1.3), encoded by ACSL4.
- ATP + CoA + margaric acid -> AMP + heptadecanoyl-CoA + PPi in the endoplasmic reticulum. (reversible) (EC 6.2.1.3), encoded by ACSL4.
- AMP + heptadecanoyl-CoA + PPi -> ATP + CoA + margaric acid in the endoplasmic reticulum. MAR02954_EXP_2 (EC 6.2.1.3), encoded by ACSBG1.
- ATP + CoA + margaric acid -> AMP + heptadecanoyl-CoA + PPi in the endoplasmic reticulum. (reversible) (EC 6.2.1.3), encoded by ACSBG1.
- AMP + heptadecanoyl-CoA + PPi -> ATP + CoA + margaric acid in the endoplasmic reticulum. MAR02954_EXP_3 (EC 6.2.1.3), encoded by ACSL3.
- ATP + CoA + margaric acid -> AMP + heptadecanoyl-CoA + PPi in the endoplasmic reticulum. (reversible) (EC 6.2.1.3), encoded by ACSL3.
- AMP + heptadecanoyl-CoA + PPi -> ATP + CoA + margaric acid in the endoplasmic reticulum. MAR02954_EXP_4 (EC 6.2.1.3), encoded by ACSBG2.
- ATP + CoA + margaric acid -> AMP + heptadecanoyl-CoA + PPi in the endoplasmic reticulum. (reversible) (EC 6.2.1.3), encoded by ACSBG2.
- AMP + heptadecanoyl-CoA + PPi -> ATP + CoA + margaric acid in the endoplasmic reticulum. MAR02954_EXP_5 (EC 6.2.1.3), encoded by SLC27A2.
- ATP + CoA + margaric acid -> AMP + heptadecanoyl-CoA + PPi in the endoplasmic reticulum. (reversible) (EC 6.2.1.3), encoded by SLC27A2.
- AMP + heptadecanoyl-CoA + PPi -> ATP + CoA + margaric acid in the endoplasmic reticulum. MAR02954_EXP_6 (EC 6.2.1.3), encoded by ACSL1.
- ATP + CoA + margaric acid -> AMP + heptadecanoyl-CoA + PPi in the endoplasmic reticulum. (reversible) (EC 6.2.1.3), encoded by ACSL1.
- AMP + heptadecanoyl-CoA + PPi -> ATP + CoA + margaric acid in the endoplasmic reticulum. MAR02954_EXP_7 (EC 6.2.1.3), encoded by ACSL6.
- ATP + CoA + margaric acid -> AMP + heptadecanoyl-CoA + PPi in the endoplasmic reticulum. (reversible) (EC 6.2.1.3), encoded by ACSL6.
- AMP + heptadecanoyl-CoA + PPi -> ATP + CoA + margaric acid in the endoplasmic reticulum. MAR02954_EXP_8 (EC 6.2.1.3), encoded by ACSL5.
- ATP + CoA + margaric acid -> AMP + heptadecanoyl-CoA + PPi in the endoplasmic reticulum. (reversible) (EC 6.2.1.3), encoded by ACSL5.
- L-carnitine + stearoyl-CoA -> CoA + stearoylcarnitine in the endoplasmic reticulum. (reversible) (EC 2.3.1.7), encoded by CRAT.
- CoA + stearoylcarnitine -> L-carnitine + stearoyl-CoA in the endoplasmic reticulum. MAR02819 (EC 2.3.1.7), encoded by CRAT.
- cis-vaccenoyl-CoA + L-carnitine -> CoA + octadecenoylcarnitine(7) in the endoplasmic reticulum. (reversible) (EC 2.3.1.7), encoded by CRAT.
- CoA + octadecenoylcarnitine(7) -> cis-vaccenoyl-CoA + L-carnitine in the endoplasmic reticulum. MAR02824 (EC 2.3.1.7), encoded by CRAT.
- AMP + cis-vaccenoyl-CoA + PPi -> ATP + cis-vaccenic acid + CoA in the endoplasmic reticulum. MAR02963_EXP_1 (EC 6.2.1.3), encoded by ACSL4.
- ATP + cis-vaccenic acid + CoA -> AMP + cis-vaccenoyl-CoA + PPi in the endoplasmic reticulum. (reversible) (EC 6.2.1.3), encoded by ACSL4.
- AMP + cis-vaccenoyl-CoA + PPi -> ATP + cis-vaccenic acid + CoA in the endoplasmic reticulum. MAR02963_EXP_2 (EC 6.2.1.3), encoded by ACSBG1.
- ATP + cis-vaccenic acid + CoA -> AMP + cis-vaccenoyl-CoA + PPi in the endoplasmic reticulum. (reversible) (EC 6.2.1.3), encoded by ACSBG1.
- AMP + cis-vaccenoyl-CoA + PPi -> ATP + cis-vaccenic acid + CoA in the endoplasmic reticulum. MAR02963_EXP_3 (EC 6.2.1.3), encoded by ACSL3.
- ATP + cis-vaccenic acid + CoA -> AMP + cis-vaccenoyl-CoA + PPi in the endoplasmic reticulum. (reversible) (EC 6.2.1.3), encoded by ACSL3.
- AMP + cis-vaccenoyl-CoA + PPi -> ATP + cis-vaccenic acid + CoA in the endoplasmic reticulum. MAR02963_EXP_4 (EC 6.2.1.3), encoded by ACSBG2.
- ATP + cis-vaccenic acid + CoA -> AMP + cis-vaccenoyl-CoA + PPi in the endoplasmic reticulum. (reversible) (EC 6.2.1.3), encoded by ACSBG2.
- AMP + cis-vaccenoyl-CoA + PPi -> ATP + cis-vaccenic acid + CoA in the endoplasmic reticulum. MAR02963_EXP_5 (EC 6.2.1.3), encoded by SLC27A2.
- ATP + cis-vaccenic acid + CoA -> AMP + cis-vaccenoyl-CoA + PPi in the endoplasmic reticulum. (reversible) (EC 6.2.1.3), encoded by SLC27A2.
- AMP + cis-vaccenoyl-CoA + PPi -> ATP + cis-vaccenic acid + CoA in the endoplasmic reticulum. MAR02963_EXP_6 (EC 6.2.1.3), encoded by ACSL1.
- ATP + cis-vaccenic acid + CoA -> AMP + cis-vaccenoyl-CoA + PPi in the endoplasmic reticulum. (reversible) (EC 6.2.1.3), encoded by ACSL1.
- AMP + cis-vaccenoyl-CoA + PPi -> ATP + cis-vaccenic acid + CoA in the endoplasmic reticulum. MAR02963_EXP_7 (EC 6.2.1.3), encoded by ACSL6.
- ATP + cis-vaccenic acid + CoA -> AMP + cis-vaccenoyl-CoA + PPi in the endoplasmic reticulum. (reversible) (EC 6.2.1.3), encoded by ACSL6.
- AMP + cis-vaccenoyl-CoA + PPi -> ATP + cis-vaccenic acid + CoA in the endoplasmic reticulum. MAR02963_EXP_8 (EC 6.2.1.3), encoded by ACSL5.
- ATP + cis-vaccenic acid + CoA -> AMP + cis-vaccenoyl-CoA + PPi in the endoplasmic reticulum. (reversible) (EC 6.2.1.3), encoded by ACSL5.
- L-carnitine + oleoyl-CoA -> CoA + L-oleoylcarnitine in the endoplasmic reticulum. (reversible) (EC 2.3.1.7), encoded by CRAT.
- CoA + L-oleoylcarnitine -> L-carnitine + oleoyl-CoA in the endoplasmic reticulum. MAR02827 (EC 2.3.1.7), encoded by CRAT.
- (7Z)-octadecenoyl-CoA + L-carnitine -> CoA + octadecenoylcarnitine(11) in the endoplasmic reticulum. MAR02832 (EC 2.3.1.7), encoded by CRAT.
- CoA + octadecenoylcarnitine(11) -> (7Z)-octadecenoyl-CoA + L-carnitine in the endoplasmic reticulum. (reversible) (EC 2.3.1.7), encoded by CRAT.
- L-carnitine + nonadecanoyl-CoA -> CoA + nonadecanoylcarnitine in the endoplasmic reticulum. (reversible) (EC 2.3.1.7), encoded by CRAT.
- CoA + nonadecanoylcarnitine -> L-carnitine + nonadecanoyl-CoA in the endoplasmic reticulum. MAR02836 (EC 2.3.1.7), encoded by CRAT.
- eicosanoyl-CoA + L-carnitine -> CoA + eicosanoylcarnitine in the endoplasmic reticulum. (reversible) (EC 2.3.1.7), encoded by CRAT.
- CoA + eicosanoylcarnitine -> eicosanoyl-CoA + L-carnitine in the endoplasmic reticulum. MAR02838 (EC 2.3.1.7), encoded by CRAT.
- AMP + eicosanoyl-CoA + PPi -> ATP + CoA + eicosanoate in the endoplasmic reticulum. MAR02966_EXP_1 (EC 6.2.1.3), encoded by ACSL4.
- ATP + CoA + eicosanoate -> AMP + eicosanoyl-CoA + PPi in the endoplasmic reticulum. (reversible) (EC 6.2.1.3), encoded by ACSL4.
- AMP + eicosanoyl-CoA + PPi -> ATP + CoA + eicosanoate in the endoplasmic reticulum. MAR02966_EXP_2 (EC 6.2.1.3), encoded by ACSBG1.
- ATP + CoA + eicosanoate -> AMP + eicosanoyl-CoA + PPi in the endoplasmic reticulum. (reversible) (EC 6.2.1.3), encoded by ACSBG1.
- AMP + eicosanoyl-CoA + PPi -> ATP + CoA + eicosanoate in the endoplasmic reticulum. MAR02966_EXP_3 (EC 6.2.1.3), encoded by ACSL3.
- ATP + CoA + eicosanoate -> AMP + eicosanoyl-CoA + PPi in the endoplasmic reticulum. (reversible) (EC 6.2.1.3), encoded by ACSL3.
- AMP + eicosanoyl-CoA + PPi -> ATP + CoA + eicosanoate in the endoplasmic reticulum. MAR02966_EXP_4 (EC 6.2.1.3), encoded by ACSBG2.
- ATP + CoA + eicosanoate -> AMP + eicosanoyl-CoA + PPi in the endoplasmic reticulum. (reversible) (EC 6.2.1.3), encoded by ACSBG2.
- AMP + eicosanoyl-CoA + PPi -> ATP + CoA + eicosanoate in the endoplasmic reticulum. MAR02966_EXP_5 (EC 6.2.1.3), encoded by SLC27A2.
- ATP + CoA + eicosanoate -> AMP + eicosanoyl-CoA + PPi in the endoplasmic reticulum. (reversible) (EC 6.2.1.3), encoded by SLC27A2.
- AMP + eicosanoyl-CoA + PPi -> ATP + CoA + eicosanoate in the endoplasmic reticulum. MAR02966_EXP_6 (EC 6.2.1.3), encoded by ACSL1.
- ATP + CoA + eicosanoate -> AMP + eicosanoyl-CoA + PPi in the endoplasmic reticulum. (reversible) (EC 6.2.1.3), encoded by ACSL1.
- AMP + eicosanoyl-CoA + PPi -> ATP + CoA + eicosanoate in the endoplasmic reticulum. MAR02966_EXP_7 (EC 6.2.1.3), encoded by ACSL6.
- ATP + CoA + eicosanoate -> AMP + eicosanoyl-CoA + PPi in the endoplasmic reticulum. (reversible) (EC 6.2.1.3), encoded by ACSL6.
- AMP + eicosanoyl-CoA + PPi -> ATP + CoA + eicosanoate in the endoplasmic reticulum. MAR02966_EXP_8 (EC 6.2.1.3), encoded by ACSL5.
- ATP + CoA + eicosanoate -> AMP + eicosanoyl-CoA + PPi in the endoplasmic reticulum. (reversible) (EC 6.2.1.3), encoded by ACSL5.
- (11Z)-eicosenoyl-CoA + L-carnitine -> CoA + eicosenoylcarnitine(9) in the endoplasmic reticulum. MAR02840 (EC 2.3.1.7), encoded by CRAT.
- CoA + eicosenoylcarnitine(9) -> (11Z)-eicosenoyl-CoA + L-carnitine in the endoplasmic reticulum. (reversible) (EC 2.3.1.7), encoded by CRAT.
- (11Z)-eicosenoyl-CoA + AMP + PPi -> ATP + cis-gondoic acid + CoA in the endoplasmic reticulum. MAR02967_EXP_1 (EC 6.2.1.3), encoded by ACSL4.
- ATP + cis-gondoic acid + CoA -> (11Z)-eicosenoyl-CoA + AMP + PPi in the endoplasmic reticulum. (reversible) (EC 6.2.1.3), encoded by ACSL4.
- (11Z)-eicosenoyl-CoA + AMP + PPi -> ATP + cis-gondoic acid + CoA in the endoplasmic reticulum. MAR02967_EXP_2 (EC 6.2.1.3), encoded by ACSBG1.
- ATP + cis-gondoic acid + CoA -> (11Z)-eicosenoyl-CoA + AMP + PPi in the endoplasmic reticulum. (reversible) (EC 6.2.1.3), encoded by ACSBG1.
- (11Z)-eicosenoyl-CoA + AMP + PPi -> ATP + cis-gondoic acid + CoA in the endoplasmic reticulum. MAR02967_EXP_3 (EC 6.2.1.3), encoded by ACSL3.
- ATP + cis-gondoic acid + CoA -> (11Z)-eicosenoyl-CoA + AMP + PPi in the endoplasmic reticulum. (reversible) (EC 6.2.1.3), encoded by ACSL3.
- (11Z)-eicosenoyl-CoA + AMP + PPi -> ATP + cis-gondoic acid + CoA in the endoplasmic reticulum. MAR02967_EXP_4 (EC 6.2.1.3), encoded by ACSBG2.
- ATP + cis-gondoic acid + CoA -> (11Z)-eicosenoyl-CoA + AMP + PPi in the endoplasmic reticulum. (reversible) (EC 6.2.1.3), encoded by ACSBG2.
- (11Z)-eicosenoyl-CoA + AMP + PPi -> ATP + cis-gondoic acid + CoA in the endoplasmic reticulum. MAR02967_EXP_5 (EC 6.2.1.3), encoded by SLC27A2.
- ATP + cis-gondoic acid + CoA -> (11Z)-eicosenoyl-CoA + AMP + PPi in the endoplasmic reticulum. (reversible) (EC 6.2.1.3), encoded by SLC27A2.
- (11Z)-eicosenoyl-CoA + AMP + PPi -> ATP + cis-gondoic acid + CoA in the endoplasmic reticulum. MAR02967_EXP_6 (EC 6.2.1.3), encoded by ACSL1.
- ATP + cis-gondoic acid + CoA -> (11Z)-eicosenoyl-CoA + AMP + PPi in the endoplasmic reticulum. (reversible) (EC 6.2.1.3), encoded by ACSL1.
- (11Z)-eicosenoyl-CoA + AMP + PPi -> ATP + cis-gondoic acid + CoA in the endoplasmic reticulum. MAR02967_EXP_7 (EC 6.2.1.3), encoded by ACSL6.
- ATP + cis-gondoic acid + CoA -> (11Z)-eicosenoyl-CoA + AMP + PPi in the endoplasmic reticulum. (reversible) (EC 6.2.1.3), encoded by ACSL6.
- (11Z)-eicosenoyl-CoA + AMP + PPi -> ATP + cis-gondoic acid + CoA in the endoplasmic reticulum. MAR02967_EXP_8 (EC 6.2.1.3), encoded by ACSL5.
- ATP + cis-gondoic acid + CoA -> (11Z)-eicosenoyl-CoA + AMP + PPi in the endoplasmic reticulum. (reversible) (EC 6.2.1.3), encoded by ACSL5.
- (11Z)-eicosenoyl-CoA + H+ + malonyl-CoA -> 3-oxo-13cis-docosenoyl-CoA + CO2 + CoA in the endoplasmic reticulum. MAR03605_EXP_1, encoded by ELOVL5.
- 3-oxo-13cis-docosenoyl-CoA + H+ + NADPH -> 3(S)-hydroxy-13-cis-docosenoyl-CoA + NADP+ in the endoplasmic reticulum. MAR03610, encoded by ELOVL1.
- 3(S)-hydroxy-13-cis-docosenoyl-CoA + NADP+ -> 3-oxo-13cis-docosenoyl-CoA + H+ + NADPH in the endoplasmic reticulum. (reversible), encoded by ELOVL1.
- 3(S)-hydroxy-13-cis-docosenoyl-CoA -> H2O + trans,cis-2,13-docosadienoyl-CoA in the endoplasmic reticulum. MAR03611, encoded by ELOVL1.
- H2O + trans,cis-2,13-docosadienoyl-CoA -> 3(S)-hydroxy-13-cis-docosenoyl-CoA in the endoplasmic reticulum. (reversible), encoded by ELOVL1.
- H+ + NADPH + trans,cis-2,13-docosadienoyl-CoA -> (13Z)-docosenoyl-CoA + NADP+ in the endoplasmic reticulum. MAR03612, encoded by ELOVL1.
- (13Z)-docosenoyl-CoA + L-carnitine -> CoA + docosenoylcarnitine in the endoplasmic reticulum. MAR02854 (EC 2.3.1.7), encoded by CRAT.
- CoA + docosenoylcarnitine -> (13Z)-docosenoyl-CoA + L-carnitine in the endoplasmic reticulum. (reversible) (EC 2.3.1.7), encoded by CRAT.
- (13Z)-docosenoyl-CoA + AMP + PPi -> ATP + cis-erucic acid + CoA in the endoplasmic reticulum. MAR02974_EXP_1 (EC 6.2.1.3), encoded by ACSL4.
- ATP + cis-erucic acid + CoA -> (13Z)-docosenoyl-CoA + AMP + PPi in the endoplasmic reticulum. (reversible) (EC 6.2.1.3), encoded by ACSL4.
- (13Z)-docosenoyl-CoA + AMP + PPi -> ATP + cis-erucic acid + CoA in the endoplasmic reticulum. MAR02974_EXP_2 (EC 6.2.1.3), encoded by ACSBG1.
- ATP + cis-erucic acid + CoA -> (13Z)-docosenoyl-CoA + AMP + PPi in the endoplasmic reticulum. (reversible) (EC 6.2.1.3), encoded by ACSBG1.
- (13Z)-docosenoyl-CoA + AMP + PPi -> ATP + cis-erucic acid + CoA in the endoplasmic reticulum. MAR02974_EXP_3 (EC 6.2.1.3), encoded by ACSL3.
- ATP + cis-erucic acid + CoA -> (13Z)-docosenoyl-CoA + AMP + PPi in the endoplasmic reticulum. (reversible) (EC 6.2.1.3), encoded by ACSL3.
- (13Z)-docosenoyl-CoA + AMP + PPi -> ATP + cis-erucic acid + CoA in the endoplasmic reticulum. MAR02974_EXP_4 (EC 6.2.1.3), encoded by ACSBG2.
- ATP + cis-erucic acid + CoA -> (13Z)-docosenoyl-CoA + AMP + PPi in the endoplasmic reticulum. (reversible) (EC 6.2.1.3), encoded by ACSBG2.
- (13Z)-docosenoyl-CoA + AMP + PPi -> ATP + cis-erucic acid + CoA in the endoplasmic reticulum. MAR02974_EXP_5 (EC 6.2.1.3), encoded by SLC27A2.
- ATP + cis-erucic acid + CoA -> (13Z)-docosenoyl-CoA + AMP + PPi in the endoplasmic reticulum. (reversible) (EC 6.2.1.3), encoded by SLC27A2.
- (13Z)-docosenoyl-CoA + AMP + PPi -> ATP + cis-erucic acid + CoA in the endoplasmic reticulum. MAR02974_EXP_6 (EC 6.2.1.3), encoded by ACSL1.
- ATP + cis-erucic acid + CoA -> (13Z)-docosenoyl-CoA + AMP + PPi in the endoplasmic reticulum. (reversible) (EC 6.2.1.3), encoded by ACSL1.
- (13Z)-docosenoyl-CoA + AMP + PPi -> ATP + cis-erucic acid + CoA in the endoplasmic reticulum. MAR02974_EXP_7 (EC 6.2.1.3), encoded by ACSL6.
- ATP + cis-erucic acid + CoA -> (13Z)-docosenoyl-CoA + AMP + PPi in the endoplasmic reticulum. (reversible) (EC 6.2.1.3), encoded by ACSL6.
- (13Z)-docosenoyl-CoA + AMP + PPi -> ATP + cis-erucic acid + CoA in the endoplasmic reticulum. MAR02974_EXP_8 (EC 6.2.1.3), encoded by ACSL5.
- ATP + cis-erucic acid + CoA -> (13Z)-docosenoyl-CoA + AMP + PPi in the endoplasmic reticulum. (reversible) (EC 6.2.1.3), encoded by ACSL5.
- (13Z)-docosenoyl-CoA + H+ + malonyl-CoA -> 3-oxo-cis-15-tetracosaenoyl-CoA + CO2 + CoA in the endoplasmic reticulum. MAR03606_EXP_1, encoded by ELOVL5.
- 3-oxo-cis-15-tetracosaenoyl-CoA + H+ + NADPH -> 3(S)-hydroxy-cis-15-tetracosaenoyl-CoA + NADP+ in the endoplasmic reticulum. MAR03615 (EC 1.1.1.35), encoded by ELOVL1.
- 3(S)-hydroxy-cis-15-tetracosaenoyl-CoA + NADP+ -> 3-oxo-cis-15-tetracosaenoyl-CoA + H+ + NADPH in the endoplasmic reticulum. (reversible) (EC 1.1.1.35), encoded by ELOVL1.
- 3(S)-hydroxy-cis-15-tetracosaenoyl-CoA -> H2O + trans,cis-2,15-tetracosadienoyl-CoA in the endoplasmic reticulum. MAR03616 (EC 1.1.1.35), encoded by ELOVL1.
- H2O + trans,cis-2,15-tetracosadienoyl-CoA -> 3(S)-hydroxy-cis-15-tetracosaenoyl-CoA in the endoplasmic reticulum. (reversible) (EC 1.1.1.35), encoded by ELOVL1.
- H+ + NADPH + trans,cis-2,15-tetracosadienoyl-CoA -> (15Z)-tetracosenoyl-CoA + NADP+ in the endoplasmic reticulum. MAR03617, encoded by ELOVL1.
- (15Z)-tetracosenoyl-CoA + L-carnitine -> (15Z)-tetracosenoylcarnitine + CoA in the endoplasmic reticulum. MAR02914 (EC 2.3.1.7), encoded by CRAT.
- (15Z)-tetracosenoylcarnitine + CoA -> (15Z)-tetracosenoyl-CoA + L-carnitine in the endoplasmic reticulum. (reversible) (EC 2.3.1.7), encoded by CRAT.
- (15Z)-tetracosenoyl-CoA + AMP + PPi -> ATP + CoA + nervonic acid in the endoplasmic reticulum. MAR02978_EXP_1 (EC 6.2.1.3), encoded by ACSL4.
- ATP + CoA + nervonic acid -> (15Z)-tetracosenoyl-CoA + AMP + PPi in the endoplasmic reticulum. (reversible) (EC 6.2.1.3), encoded by ACSL4.
- (15Z)-tetracosenoyl-CoA + AMP + PPi -> ATP + CoA + nervonic acid in the endoplasmic reticulum. MAR02978_EXP_2 (EC 6.2.1.3), encoded by ACSBG1.